One subsystem of 1352356.3 (emmamglass/PATHGENN), a genome-scale metabolic model of Helicobacter pylori SouthAfrica20: 63 reactions and 43 genes.
The model file names no subsystems; reactions are grouped by the subsystem or pathway that their identifiers have in BiGG, VMH, KEGG or MetaCyc, so a group may be only a fragment of its pathway.
Gene identifiers with a prefix, such as hpyi:K750_06385, appear to be sequence matches in KEGG and can belong to other species.

1. Gtp Diphosphokinase, EC 2.7.6.5
   GTP + ATP <=> Guanosine 5'-triphosphate,3'-diphosphate + AMP + 2 H+  (cytosol)
   Genes: hpyi:K750_06385 or hpys:HPSA20_0818

2. Guanosine-5'-Triphosphate,3'-Diphosphate Pyrophosphatase, EC 3.6.1.11, 3.6.1.40
   H2O + Guanosine 5'-triphosphate,3'-diphosphate => Phosphate + H+ + Guanosine 3',5'-bis(diphosphate)  (cytosol)
   Genes: hpys:HPSA20_0309

3. Guanosine-3',5'-bis(diphosphate) 3'-pyrophosphohydrolase, EC 3.1.7.2
   Guanosine 3',5'-bis(diphosphate) + H2O => GDP + PPi  (cytosol)
   Genes: hpyi:K750_06385 or hpys:HPSA20_0818

4. Sulfate Adenylyltransferase, EC 2.7.7.4
   APS + PPi => Sulfate + ATP  (cytosol)
   Genes: ahu:A6A40_03165 or aol:S58_11700 or ckl:CKL_1795 or bra:BRADO1063 or fla:SY85_11130 or ccoi:YSU_00810

5. Adenylylsulfate Kinase, EC 2.7.1.25
   ATP + APS <=> 3-phosphoadenylylsulfate + ADP + H+  (cytosol)
   Genes: ahu:A6A40_03165 or aol:S58_11700 or bra:BRADO1063

6. 5'-Nucleotidase, EC 3.1.3.5
   H2O + AMP => Adenosine + Phosphate  (cytosol)
   Genes: hpys:HPSA20_0986 or tnr:Thena_1171

7. Purine Nucleoside Phosphorylase, EC 2.4.2.1
   Phosphate + Adenosine <=> Adenine + Ribose 1-phosphate  (cytosol)
   Genes: grl:LPB144_01320 or hpys:HPSA20_1263

8. ADENPRIBOSYLTRAN-RXN, EC 2.4.2.7, 2.4.2.8
   Adenine + PRPP => PPi + AMP + H+  (cytosol)
   Genes: syf:Synpcc7942_2454 or hpys:HPSA20_0586

9. Deoxyadenosine:orthophosphate ribosyltransferase, EC 2.4.2.1
   Adenine + deoxyribose-1-phosphate => Phosphate + Deoxyadenosine  (cytosol)
   Genes: grl:LPB144_01320 or hpys:HPSA20_1263

10. Inosine:Phosphate Alpha-D-Ribosyltransferase, EC 2.4.2.1, 2.4.2.15
   HYXN + Ribose 1-phosphate => Phosphate + Inosine  (cytosol)
   Genes: grl:LPB144_01320 or hpys:HPSA20_1263

11. 5'-AMP nucleotidase, EC 3.1.3.5, 3.1.3.99
   IMP + H2O <=> Inosine + Phosphate  (cytosol)
   Genes: hpys:HPSA20_0986 or tnr:Thena_1171

12. Xanthosine:Orthophosphate Ribosyltransferase, EC 2.4.2.-, 2.4.2.1
   XAN + Ribose 1-phosphate => Phosphate + Xanthosine  (cytosol)
   Genes: grl:LPB144_01320 or hpys:HPSA20_1263

13. Purine Nucleoside Phosphorylase, EC 2.4.2.1, 2.4.2.15
   Guanine + Ribose 1-phosphate => Phosphate + Guanosine  (cytosol)
   Genes: grl:LPB144_01320 or hpys:HPSA20_1263

14. 5'-AMP nucleotidase, EC 3.1.3.5
   GMP + H2O <=> Guanosine + Phosphate  (cytosol)
   Genes: hpys:HPSA20_0986 or tnr:Thena_1171

15. 2'-Deoxyadenosine 5'-monophosphate phosphohydrolase, EC 3.1.3.5
   dAMP + H2O => Deoxyadenosine + Phosphate  (cytosol)
   Genes: hpys:HPSA20_0986 or tnr:Thena_1171 or hsd:SD1D_2073

16. 3.6.4.9-RXN, EC 3.6.1.15, 3.6.1.3, 3.6.1.5
   H2O + ATP => ADP + Phosphate + H+  (cytosol)
   Genes: hph:HPLT_01940 or hpys:HPSA20_1569 or abt:ABED_0456 or hpys:HPSA20_0418 or mmet:MCMEM_1767

17. Atp:Damp Phosphotransferase, EC 2.7.4.11, 2.7.4.3
   ATP + H+ + dAMP <=> dADP + ADP  (cytosol)
   Genes: hpys:HPSA20_0641

18. 2'-Deoxyadenosine 5'-diphosphate:oxidized-thioredoxin, EC 1.17.4.1
   ADP + trdrd <=> H2O + dADP + trdox  (cytosol)
   Genes: hes:HPSA_05285 or hpys:HPSA20_0709

19. Dadp Phosphotransferase, EC 2.7.4.6
   ATP + dADP <=> dATP + ADP  (cytosol)
   Genes: hpys:HPSA20_0218

20. 2'-Deoxyguanosine 5'-diphosphate:oxidized-thioredoxin, EC 1.17.4.1
   GDP + trdrd <=> H2O + dGDP + trdox  (cytosol)
   Genes: hes:HPSA_05285 or hpys:HPSA20_0709

21. Dgmp Phosphotransferase, EC 2.7.4.12, 2.7.4.8
   ATP + H+ + dGMP <=> dGDP + ADP  (cytosol)
   Genes: hes:HPSA_01630

22. Dgdp Phosphotransferase, EC 2.7.4.6
   ATP + dGDP <=> ADP + dGTP  (cytosol)
   Genes: hpys:HPSA20_0218

23. 2'-Deoxyguanosine 5'-triphosphate diphosphohydrolase, EC 3.6.1.-, 3.6.1.19
   dGTP + H2O => PPi + 2 H+ + dGMP  (cytosol)
   Genes: hhm:BN341_17700

24. 2'-Deoxyguanosine 5'-monophosphate phosphohydrolase, EC 3.1.3.5
   dGMP + H2O => Deoxyguanosine + Phosphate  (cytosol)
   Genes: hpys:HPSA20_0986 or tnr:Thena_1171 or hsd:SD1D_2073

25. Adenylokinase, EC 2.7.4.3
   ATP + AMP + H+ <=> 2 ADP  (cytosol)
   Genes: hpys:HPSA20_0641

26. 2',3'-Cyclic GMP 3'-nucleotidohydrolase, EC 3.1.4.16
   2',3'-Cyclic GMP + H2O <=> Gp + H+  (cytosol)
   Genes: hpys:HPSA20_0393

27. 3'-nucleotidase (GMP), EC 3.1.3.6
   H2O + Gp => Phosphate + Guanosine  (cytosol)
   Genes: hpys:HPSA20_0393

28. 2',3'-Cyclic AMP 3'-nucleotidohydrolase, EC 3.1.4.16
   2',3'-Cyclic AMP + H2O <=> 3'-AMP + H+  (cytosol)
   Genes: hpys:HPSA20_0393

29. 3'-Adenosine monophosphate phosphohydrolase, EC 3.1.3.6
   H2O + 3'-AMP => Phosphate + Adenosine  (cytosol)
   Genes: hpys:HPSA20_0393

30. XTP pyrophosphohydrolase, EC 3.6.1.-, 3.6.1.19, 3.6.1.66
   XTP + H2O => PPi + 2 H+ + XMP  (cytosol)
   Genes: hhm:BN341_17700

31. Xanthosine 5'-Phosphate Phosphohydrolase, EC 3.1.3.5
   XMP + H2O => Xanthosine + Phosphate  (cytosol)
   Genes: hpys:HPSA20_0986 or tnr:Thena_1171

32. Gmp Synthetase, EC 6.3.4.1, 6.3.5.2
   ATP + NH3 + XMP => PPi + AMP + 3 H+ + GMP  (cytosol)
   Genes: hes:HPSA_05045 or hpys:HPSA20_1074

33. Guanylate Kinase, EC 2.7.4.8
   ATP + H+ + GMP <=> ADP + GDP  (cytosol)
   Genes: hes:HPSA_01630

34. Inosine-5'-Phosphate:Nadp+ Oxidoreductase (Aminating), EC 1.6.6.8, 1.7.1.7
   NADPH + 2 H+ + GMP => NADP + NH3 + IMP  (cytosol)
   Genes: hpys:HPSA20_0905

35. ADENYLOSUCCINATE-SYNTHASE-RXN, EC 6.3.4.4
   GTP + L-Aspartate + IMP => Adenylosuccinate + Phosphate + GDP + 2 H+  (cytosol)
   Genes: hpys:HPSA20_0282

36. 6-N-(1,2-dicarboxyethyl)AMP AMP-lyase, EC 4.3.2.2
   Adenylosuccinate <=> AMP + Fumarate  (cytosol)
   Genes: hpys:HPSA20_1187

37. 6-N-(1,2-Dicarboxyethyl)Amp Amp-Lyase, EC 4.3.2.2
   SAICAR <=> Fumarate + AICAR  (cytosol)
   Genes: hpys:HPSA20_1187

38. IMP dehydrogenase, EC 1.1.1.205
   H2O + NAD + IMP <=> NADH + H+ + XMP  (cytosol)
   Genes: hpys:HPSA20_0881

39. GMP synthase, EC 6.3.5.2
   H2O + ATP + L-Glutamine + XMP => PPi + AMP + L-Glutamate + 3 H+ + GMP  (cytosol)
   Genes: hes:HPSA_05045 or hpys:HPSA20_1074

40. GTP diphosphohydrolase (diphosphate-forming), EC 3.6.1.19, 3.6.1.8
   H2O + GTP => PPi + 2 H+ + GMP  (cytosol)
   Genes: hhm:BN341_17700

41. Diphosphate 5-Phospho-Alpha-D-Ribosyltransferase, EC 2.4.2.22, 2.4.2.7, 2.4.2.8
   PRPP + Guanine => PPi + H+ + GMP  (cytosol)
   Genes: syf:Synpcc7942_2454 or hpys:HPSA20_0586 or hpys:HPSA20_0774

42. 1-(5'-Phosphoribosyl)-5-Amino-4-Imidazolecarboxamide:Pyrophosphate Phosphoribosyltransferase, EC 2.4.2.7
   5-Amino-4-imidazolecarboxyamide + PRPP => AICAR + PPi + H+  (cytosol)
   Genes: syf:Synpcc7942_2454 or hpys:HPSA20_0586

43. APS:ATP adenylyltransferase, EC 2.7.7.53
   ATP + APS => AppppA + Sulfate + H+  (cytosol)
   Genes: marm:YQ22_15820 or hpys:HPSA20_0780

44. ADP:ATP adenylyltransferase, EC 2.7.7.53
   ATP + ADP => Phosphate + H+ + AppppA  (cytosol)
   Genes: marm:YQ22_15820 or hpys:HPSA20_0780

45. Deoxyguanosine:orthophosphate ribosyltransferase, EC 2.4.2.1, 2.4.2.4
   deoxyribose-1-phosphate + Guanine => Phosphate + Deoxyguanosine  (cytosol)
   Genes: grl:LPB144_01320 or hpys:HPSA20_1263

46. Deoxyinosine:orthophosphate ribosyltransferase, EC 2.4.2.1, 2.4.2.4
   HYXN + deoxyribose-1-phosphate => Deoxyinosine + Phosphate  (cytosol)
   Genes: grl:LPB144_01320 or hpys:HPSA20_1263

47. Adp-Ribose Pyrophosphatase, EC 3.6.1.-, 3.6.1.13, 3.6.1.21
   ADPribose + H2O => AMP + 2 H+ + ribose-5-phosphate  (cytosol)
   Genes: ndo:DDD_3093

48. Allantoinase, EC 3.5.2.5
   (S)-(+)-allantoin + H2O => Allantoate + H+  (cytosol)
   Genes: llo:LLO_1318

49. Adenylate Cyclase, Nucleus, EC 4.6.1.1
   ATP => cAMP + PPi + H+  (cytosol)
   Genes: oni:Osc7112_4342 or cyc:PCC7424_5806

50. Adenosine 3',5'-Phosphate 5'-Nucleotidohydrolase, Nucleus, EC 3.1.4.17, 3.1.4.53
   H2O + cAMP => AMP + H+  (cytosol)
   Genes: nga:Ngar_c25140

51. Guanylate Cyclase, Nucleus, EC 4.6.1.1, 4.6.1.2
   GTP => cGMP + PPi + H+  (cytosol)
   Genes: oni:Osc7112_4342 or cyc:PCC7424_5806

52. ATP:IDP phosphotransferase, EC 2.7.4.6
   IDP + ATP <=> ADP + ITP  (cytosol)
   Genes: hpys:HPSA20_0218

53. Inosine 5'-triphosphate pyrophosphohydrolase, EC 3.6.1.-, 3.6.1.19, 3.6.1.8
   ITP + H2O => PPi + 2 H+ + IMP  (cytosol)
   Genes: hhm:BN341_17700

54. ATP:ADP phosphatransferase
   =>
   Genes: hpys:HPSA20_0218 Closed in the default model.

55. Gdp Phosphotransferase, EC 2.7.4.6
   ATP + GDP <=> ADP + GTP  (cytosol)
   Genes: hpys:HPSA20_0218

56. Atp:Didp Phosphotransferase, EC 2.7.4.6
   dIDP + ATP <=> dITP + ADP  (cytosol)
   Genes: hpys:HPSA20_0218

57. 2'-Deoxyinosine-5'-triphosphate pyrophosphohydrolase, EC 3.6.1.-, 3.6.1.19
   dITP + H2O => dIMP + PPi + 2 H+  (cytosol)
   Genes: hhm:BN341_17700

58. Xmp:Pyrophosphate Phosphoribosyltransferase, EC 2.4.2.22, 2.4.2.8
   PRPP + XAN => PPi + H+ + XMP  (cytosol)
   Genes: hpys:HPSA20_0774

59. Urea amidohydrolase, EC 3.5.1.5
   Urea + H2O + 2 H+ => CO2 + 2 NH3  (cytosol)

60. Ribose-5-phosphate:ammonia ligase (ADP-forming), EC 6.3.4.7
   ATP + NH3 + alpha-D-Ribose 5-phosphate => ADP + Phosphate + H+ + 5-Phosphoribosylamine  (cytosol)

61. Phosphoribosylglycinamide Synthetase, EC 6.3.4.13
   5-Phosphoribosylamine + ATP + Glycine => GAR + ADP + Phosphate + H+  (cytosol)
   Genes: hpys:HPSA20_1310

62. 5'-Phosphoribosylformylglycinamide:L-Glutamine Amido-Ligase (Adp-Forming), EC 6.3.5.3
   N-Formyl-GAR + H2O + ATP + L-Glutamine => ADP + Phosphate + L-Glutamate + H+ + 5'-Phosphoribosylformylglycinamidine  (cytosol)

63. 2-(Formamido)-N1-(5-Phosphoribosyl)Acetamidine Cyclo-Ligase (Adp-Forming), EC 6.3.3.1
   5'-Phosphoribosylformylglycinamidine + ATP => ADP + Phosphate + H+ + AIR  (cytosol)

Genes: hpyi:K750_06385, hpys:HPSA20_0818, ahu:A6A40_03165, aol:S58_11700, ckl:CKL_1795, bra:BRADO1063, fla:SY85_11130, ccoi:YSU_00810, hpys:HPSA20_0986, tnr:Thena_1171, hsd:SD1D_2073, hph:HPLT_01940, hpys:HPSA20_1569, abt:ABED_0456, hpys:HPSA20_0418, mmet:MCMEM_1767, hes:HPSA_05045, hpys:HPSA20_1074, hpys:HPSA20_0641, hpys:HPSA20_0282, hpys:HPSA20_0393, hhm:BN341_17700, syf:Synpcc7942_2454, hpys:HPSA20_0586, hpys:HPSA20_0774, hes:HPSA_01630, marm:YQ22_15820, hpys:HPSA20_0780, grl:LPB144_01320, hpys:HPSA20_1263, ndo:DDD_3093, llo:LLO_1318, oni:Osc7112_4342, cyc:PCC7424_5806, hpys:HPSA20_1310, hes:HPSA_05285, hpys:HPSA20_0709, hpys:HPSA20_1187, nga:Ngar_c25140, hpys:HPSA20_0309, hpys:HPSA20_0881, hpys:HPSA20_0218, hpys:HPSA20_0905

Subsystem: Purine metabolism